Cardiolipin Biosynthesis CL(20:0/20:1(13Z)/20:1(13Z)/20:1(13Z)) (SMP0082188, PW083204)

Organism: Arabidopsis thaliana
Category: Metabolite Pathway / Metabolic

Summary
Cardiolipin (CL) is an important component of the inner mitochondrial membrane, and it is essential for the optimal function of numerous enzymes that are involved in mitochondrial energy metabolism (Wikipedia). Cardiolipin biosynthesis occurs mainly in the mitochondria. All membrane-localized enzymes are coloured dark green in the image. First, dihydroxyacetone phosphate (or glycerone phosphate) from glycolysis is used by the chloroplastic enzyme glycerol-3-phosphate dehydrogenase [NAD(+)] to synthesize sn-glycerol 3-phosphate. Second, the mitochondrial enzyme glycerol-3-phosphate acyltransferase esterifies an acyl-group to the sn-1 position of sn-glycerol 3-phosphate to form 1-acyl-sn-glycerol 3-phosphate (lysophosphatidic acid or LPA). Third, the enzyme 1-acyl-sn-glycerol-3-phosphate acyltransferase converts LPA into phosphatidic acid (PA or 1,2-diacyl-sn-glycerol 3-phosphate) by esterifying an acyl-group to the sn-2 position of the glycerol backbone. PA is then transferred to the inner mitochondrial membrane to continue cardiolipin synthesis. Fourth, magnesium-dependent phosphatidate cytidylyltransferase catalyzes the conversion of PA into CDP-diacylglycerol. Fifth, CDP-diacylglycerol--glycerol-3-phosphate 3-phosphatidyltransferase synthesizes phosphatidylglycerophosphate (PGP). Sixth, phosphatidylglycerophosphatase and protein-tyrosine phosphatase dephosphorylates PGP to form phosphatidylglycerol (PG). Last, cardiolipin synthase catalyzes the synthesis of cardiolipin by transferring a phosphatidyl group from a second CDP-diacylglycerol to PG. It requires a divalent metal cation cofactor.

Reactions and transport
1. NADH + Dihydroxyacetone phosphate + Hydrogen Ion => NAD + Glycerol 3-phosphate; catalysed by Glycerol-3-phosphate dehydrogenase [NAD(+)], chloroplastic (DHAPRD)
2. Eicosanoyl-CoA + Glycerol 3-phosphate => Coenzyme A + LPA(20:0/0:0); catalysed by glycerol-3-phosphate acyltransferase 1 (GPAT1)
3. Paullinoyl-CoA + LPA(20:0/0:0) => Coenzyme A + PA(20:0/20:1(13Z)); catalysed by 1-acyl-sn-glycerol-3-phosphate acyltransferase 3 (LPAT3)
4. Transport: PA(20:0/20:1(13Z)) [Mitochondrial Outer Membrane] => PA(20:0/20:1(13Z)) [Mitochondrial Inner Membrane]
5. Cytidine triphosphate + PA(20:0/20:1(13Z)) => CDP-DG(20:0/20:1(13Z)) + Pyrophosphate; catalysed by Phosphatidate cytidylyltransferase 1 (CDS1); EC 2.7.7.41
6. CDP-DG(20:0/20:1(13Z)) + Glycerol 3-phosphate => Cytidine monophosphate + PGP(20:0/20:1(13Z)); catalysed by CDP-diacylglycerol--glycerol-3-phosphate 3-phosphatidyltransferase 1, chloroplastic (PGP1); EC 2.7.8.5
7. Water + PGP(20:0/20:1(13Z)) => PG(20:0/20:1(13Z)) + Phosphate; catalysed by Putative dual specificity protein phosphatase DSP8 (AT2G35680)
8. PG(20:0/20:1(13Z)) + CDP-DG(20:1(13Z)/20:1(13Z)) => Cytidine monophosphate + CL(20:0/20:1(13Z)/20:1(13Z)/20:1(13Z)); catalysed by Cardiolipin synthase (CMP-forming), mitochondrial (CLS)

Linked pathways
Glycolysis via Dihydroxyacetone phosphate

Proteins
Cardiolipin synthase (CMP-forming), mitochondrial (CLS, Q93YW7); Phosphatidate cytidylyltransferase 1 (CDS1, O04928); 1-acyl-sn-glycerol-3-phosphate acyltransferase 3 (LPAT3, Q9SYC8); Putative dual specificity protein phosphatase DSP8 (AT2G35680, Q9ZQP1); glycerol-3-phosphate acyltransferase 1 (GPAT1, Q9SHJ5); CDP-diacylglycerol--glycerol-3-phosphate 3-phosphatidyltransferase 1, chloroplastic (PGP1, O80952); Glycerol-3-phosphate dehydrogenase [NAD(+)] 1, chloroplastic (DHAPRD, Q9SCX9)

Metabolites
CDP-DG(20:0/20:1(13Z)); CDP-DG(20:1(13Z)/20:1(13Z)); CL(20:0/20:1(13Z)/20:1(13Z)/20:1(13Z)); Coenzyme A; Cytidine monophosphate; Cytidine triphosphate; Dihydroxyacetone phosphate; Eicosanoyl-CoA; Glycerol 3-phosphate; Hydrogen Ion; LPA(20:0/0:0); NAD; NADH; PA(20:0/20:1(13Z)); PG(20:0/20:1(13Z)); PGP(20:0/20:1(13Z)); Paullinoyl-CoA; Phosphate; Pyrophosphate; Water

References
PMID 22409430, PMID 22303259, PMID 9628582, PMID 27862469, PMID 14593172, PMID 12897259, PMID 11130712, PMID 14993207, PMID 9085581, PMID 12068104, PMID 10617197